Nucleotide interconversion in Acinetobacter johnsonii CIP 64 6
Subsystem of AGORA2 Acinetobacter johnsonii CIP 64 6, a genome-scale metabolic model of Acinetobacter johnsonii CIP 64 6, version 2.01. It holds 59 reactions and 46 genes.

1. Adenylate Kinase, EC 2.7.4.3
   AMP + ATP ⇌ 2 ADP  (cytosol)
   Genes: 1217663.3.1152_17.peg

2. adenylate kinase (Inorganic triphosphate), EC 2.7.4.3
   AMP + triphosphate(5-) ⇌ ADP + Diphosphate  (cytosol)
   Genes: F986_RS09165 or WP_004694303.1

3. Adentylate Kinase (GTP), EC 2.7.4.10, 2.7.4.4
   AMP + GTP ⇌ ADP + GDP  (cytosol)
   Genes: 1217663.3.1152_17.peg

4. Adenylate Cyclase, EC 4.6.1.1
   ATP → 3,5-cyclic AMP(1-) + Diphosphate  (cytosol)
   Genes: (F986_RS15635 or F986_RS16340 or F986_RS15640) or (F986_RS15635 or F986_RS16340 or F986_RS15640)

5. 3, 5-Cyclic-Nucleotide Phosphodiesterase, EC 3.1.4.17, 3.1.4.53
   3,5-cyclic AMP(1-) + H2O → AMP + H+  (cytosol)
   Genes: F986_RS05395

6. Adenosine Kinase, EC 2.7.1.20, 2.7.1.74
   Adenosine + ATP → ADP + AMP + H+  (cytosol)
   Genes: WP_004692715.1 or F986_RS04990

7. ADPribose Diphosphatase, EC 3.6.1.13
   ADPribose + H2O → AMP + 2 H+ + alpha-D-Ribose 5-phosphate  (cytosol)
   Genes: F986_RS05390 or WP_017396881.1

8. Adenylosuccinate Synthase, EC 6.3.4.4
   L-aspartate + GTP + IMP → N6-(1,2-Dicarboxyethyl)-AMP + GDP + 2 H+ + phosphate  (cytosol)
   Genes: 1217663.3.2153.peg

9. Ap4A hydrolase, EC 3.6.1.41
   P(1),P(4)-bis(5-adenosyl) tetraphosphate(4-) + H2O → 2 ADP + 2 H+  (cytosol)
   Genes: F986_RS11110

10. 3, 5-Bisphosphate Nucleotidase, EC 3.1.3.7, 3.1.3.97
   H2O + adenosine 3,5-bismonophosphate(4-) → AMP + phosphate  (cytosol)
   Genes: F986_RS15180

11. 3,5-Cyclic-nucleotide 5-nucleotidohydrolase
   3,5-Cyclic nucleotide + H2O ⇌ Nucleoside 5-phosphate  (cytosol)
   Genes: F986_RS05395

12. Cytidylate Kinase (CMP), EC 2.7.4.14, 2.7.4.25
   ATP + CMP ⇌ ADP + CDP  (cytosol)
   Genes: F986_RS15965 or WP_004696862.1

13. adenylate kinase (CTP)
   AMP + CTP ⇌ ADP + CDP  (cytosol)
   Genes: 1217663.3.1152_17.peg

14. Nucleoside-Diphosphate Kinase (ATP:CDP), EC 2.7.4.6
   ATP + CDP ⇌ ADP + CTP  (cytosol)
   Genes: F986_RS17200 or WP_004697669.1

15. dCTP deaminase, EC 3.5.4.13
   CTP + H2O + H+ → Ammonium + UTP  (cytosol)
   Genes: F986_RS09775 or WP_004694514.1

16. CTP Synthase (NH3), EC 6.3.4.2
   ATP + Ammonium + UTP → ADP + CTP + 2 H+ + phosphate  (cytosol)
   Genes: F986_RS15265 or (F986_RS08410 or WP_004694013.1)

17. Nucleoside-Diphosphate Kinase (ATP:UDP), EC 2.7.4.6
   ATP + UDP ⇌ ADP + UTP  (cytosol)
   Genes: 1217663.3.2773_16.peg

18. Uridine triphosphate:AMP phosphotransferase, EC 2.7.4.10
   AMP + UTP ⇌ ADP + UDP  (cytosol)
   Genes: 1217663.3.1152_17.peg

19. Ribonucleoside-Diphosphate Reductase (CDP), EC 1.17.4.1
   CDP + Reduced thioredoxin → dCDP + H2O + Oxidized thioredoxin  (cytosol)
   Genes: F986_RS11830 or F986_RS11840

20. adenylate kinase (dCTP)
   AMP + dCTP ⇌ ADP + dCDP  (cytosol)
   Genes: 1217663.3.1152_17.peg

21. Cytidylate Kinase (dCMP), EC 2.7.4.13, 2.7.4.14, 2.7.4.25
   ATP + dCMP ⇌ ADP + dCDP  (cytosol)
   Genes: WP_004696862.1 or F986_RS15965

22. Nucleoside-Diphosphate Kinase (ATP:dCDP), EC 2.7.4.6
   ATP + dCDP ⇌ ADP + dCTP  (cytosol)
   Genes: F986_RS17200 or WP_004697669.1

23. dCTP deaminase, EC 3.5.4.13
   dCTP + H2O + H+ → dUTP + Ammonium  (cytosol)
   Genes: WP_004694514.1 or F986_RS09775

24. adenylate kinase (dUTP)
   AMP + dUTP ⇌ ADP + dUDP  (cytosol)
   Genes: 1217663.3.1152_17.peg

25. Nucleoside-Diphosphate Kinase (ATP:dUDP), EC 2.7.4.6
   ATP + dUDP ⇌ ADP + dUTP  (cytosol)
   Genes: F986_RS17200 or WP_004697669.1

26. ATP:dUMP Phosphotransferase, EC 3.2.1.18
   ATP + dUMP ⇌ ADP + dUDP  (cytosol)
   Genes: (F986_RS01835 or WP_004691467.1) or WP_004693808.1

27. Deoxyadenosine Deaminase, EC 3.5.4.4
   2-deoxyadenosine + H2O + H+ → Deoxyinosine + Ammonium  (cytosol)
   Genes: WP_004696147.1 or F986_RS14020

28. Deoxyguanylate Kinase (dGMP:ATP), EC 2.7.4.12, 2.7.4.13, 2.7.4.8
   ATP + dGMP ⇌ ADP + dGDP  (cytosol)
   Genes: (WP_004691467.1 or F986_RS01835) or WP_004684288.1 or (WP_004691467.1 or F986_RS01835)

29. adenylate kinase (dGTP)
   AMP + dGTP ⇌ ADP + dGDP  (cytosol)
   Genes: 1217663.3.1152_17.peg

30. Nucleoside-Diphosphate Kinase (ATP:dGDP), EC 2.7.4.6
   ATP + dGDP ⇌ ADP + dGTP  (cytosol)
   Genes: F986_RS17200 or WP_004697669.1

31. Deoxyuridine Phosphorylase, EC 2.4.2.1, 2.4.2.2, 2.4.2.3, 2.4.2.4
   Deoxyuridine + phosphate ⇌ 2-Deoxy-D-ribose 1-phosphate + uracil  (cytosol)
   Genes: F986_RS00845

32. IMP Dehydrogenase, EC 1.1.1.205
   H2O + IMP + NAD+ → H+ + NADH + Xanthosine 5-phosphate  (cytosol)
   Genes: 1217663.3.2997_19.peg or 1217663.3.3112_19.peg

33. GMP Synthase, EC 6.3.5.2
   ATP + L-glutamine + H2O + Xanthosine 5-phosphate → AMP + L-glutamate + GMP + 2 H+ + Diphosphate  (cytosol)
   Genes: 1217663.3.2647_17.peg or 1217663.3.3380_17.peg

34. Guanylate Kinase (GMP:ATP), EC 2.7.4.8
   ATP + GMP ⇌ ADP + GDP  (cytosol)
   Genes: (WP_004691467.1 or F986_RS01835) or (WP_004691467.1 or F986_RS01835)

35. guanylate kinase (GMPdATP), EC 2.7.4.8
   dATP + GMP ⇌ dADP + GDP  (cytosol)
   Genes: WP_004691467.1 or F986_RS01835

36. adenylate kinase (dATP)
   AMP + dATP ⇌ ADP + dADP  (cytosol)
   Genes: 1217663.3.1152_17.peg

37. Nucleoside-Diphosphate Kinase (ATP:dADP), EC 2.7.4.6
   ATP + dADP ⇌ ADP + dATP  (cytosol)
   Genes: F986_RS17200 or WP_004697669.1

38. ATP:AMP Phosphotransferase Ec:2.7.4.11
   ATP + dAMP(2-) ⇌ ADP + dADP  (cytosol)
   Genes: WP_004694303.1 or F986_RS09165

39. Inosine hydrolase, EC 3.2.2.8
   H2O + Inosine → Hypoxanthine + D-ribose  (cytosol)
   Genes: WP_004695179.1

40. Nucleoside-Diphosphate Kinase (ATP:GDP), EC 2.7.4.6
   ATP + GDP ⇌ ADP + GTP  (cytosol)
   Genes: F986_RS17200 or WP_004697669.1

41. Nucleoside-Diphosphate Kinase (ATP:DIDP), EC 2.7.4.6
   ATP + dIDP ⇌ ADP + dITP(4-)  (cytosol)
   Genes: WP_004697669.1

42. ATP:nucleoside-phosphate phosphotransferase
   ATP + Nucleoside phosphate ⇌ ADP + Nucleoside diphosphate  (cytosol)
   Genes: WP_004691467.1 or F986_RS01835

43. 3, 5-Cyclic-Nucleotide Phosphodiesterase, EC 3.1.4.17, 3.1.4.35
   3,5-cyclic GMP(1-) + H2O → GMP + H+  (cytosol)
   Genes: F986_RS05395

44. guanosine-3,5-bis(diphosphate) 3-diphosphatase, EC 3.1.7.2
   H2O + Guanosine 3,5-bis(diphosphate) → GDP + Diphosphate  (cytosol)
   Genes: F986_RS01845 or F986_RS15055

45. Purine-Nucleoside Phosphorylase (Adenosine), EC 2.4.2.1
   Adenosine + phosphate ⇌ Adenine + alpha-D-Ribose 1-phosphate  (cytosol)
   Genes: F986_RS00845

46. Purine-Nucleoside Phosphorylase (Xanthosine), EC 2.4.2.-, 2.4.2.1
   phosphate + xanthosine ⇌ alpha-D-Ribose 1-phosphate + Xanthine  (cytosol)
   Genes: F986_RS00845

47. Ribonucleoside-Diphosphate Reductase (ADP), EC 1.17.4.1
   ADP + Reduced thioredoxin → dADP + H2O + Oxidized thioredoxin  (cytosol)
   Genes: F986_RS11830 or F986_RS11840

48. Ribonucleoside-Diphosphate Reductase (GDP), EC 1.17.4.1
   GDP + Reduced thioredoxin → dGDP + H2O + Oxidized thioredoxin  (cytosol)
   Genes: F986_RS11830 or F986_RS11840

49. Ribonucleoside-Diphosphate Reductase (UDP), EC 1.17.4.1
   Reduced thioredoxin + UDP → dUDP + H2O + Oxidized thioredoxin  (cytosol)
   Genes: F986_RS11830 or F986_RS11840

50. Sulfate Adenylyltransferase, EC 2.7.7.4
   ATP + H+ + sulfate → 5-adenylyl sulfate(2-) + Diphosphate  (cytosol)
   Genes: 1217663.3.1189_9.peg or 1217663.3.1190_10.peg

51. Adenylyl-Sulfate Kinase, EC 2.7.1.25
   5-adenylyl sulfate(2-) + ATP → ADP + H+ + Phosphoadenosine phosphosulfate  (cytosol)
   Genes: 1217663.3.1189_9.peg

52. Thymidylate Synthase, EC 2.1.1.45
   dUMP + 5,10-Methylenetetrahydrofolate → 7,8-Dihydrofolate + dTMP  (cytosol)
   Genes: 1217663.3.169_20.peg

53. DTMP Kinase, EC 2.7.4.12, 2.7.4.13, 2.7.4.9
   ATP + dTMP → ADP + dTDP  (cytosol)
   Genes: (F986_RS07865 or F986_RS10895) or WP_004684288.1 or WP_004693808.1

54. adenylate kinase (dTTP)
   AMP + dTTP ⇌ ADP + dTDP  (cytosol)
   Genes: 1217663.3.1152_17.peg

55. Nucleoside-Diphosphate Kinase (ATP:dTDP), EC 2.7.4.6
   ATP + dTDP ⇌ ADP + dTTP  (cytosol)
   Genes: F986_RS17200 or WP_004697669.1

56. UMP Kinase, EC 2.7.4.14, 2.7.4.22, 2.7.4.4
   ATP + UMP ⇌ ADP + UDP  (cytosol)
   Genes: (WP_004694303.1 or F986_RS09165) or (F986_RS01835 or WP_004691467.1)

57. Guanosine Aminohydrolase, EC 3.5.4.15
   Guanosine + H2O + H+ ⇌ Ammonium + xanthosine  (cytosol)
   Genes: F986_RS04880

58. ITPcytidine 5-phosphotransferase, EC 2.7.4.14
   Cytidine + ITP(3-) → CMP + H+ + IDP(3-)  (cytosol)
   Genes: WP_004696862.1 or F986_RS15965

59. Nucleoside-Diphosphate Kinase (ATP:IDP), EC 2.7.4.6
   ATP + IDP(3-) ⇌ ADP + ITP(3-)  (cytosol)
   Genes: F986_RS17200 or WP_004697669.1